Path2Models BMID000000140395: Glyoxylate and dicarboxylate metabolism
Organism: Xylanimonas cellulosilytica (strain DSM 15894 / CECT 5975 / LMG 20990 / XIL07)
20 reactions and 38 genes.
The model assigns no subsystems; reactions are grouped by the KEGG pathway of their KEGG reaction, so a group may be only a fragment of its pathway. Arrows are two-way because the pipeline did not curate directions.

1. isocitrate hydro-lyase (cis-aconitate-forming) (MNXR30609_i), EC 4.2.1.3
   H2O + cis-aconitate(3-) <=> isocitrate(3-)  (intracellular)
   Genes: Xcel_1909

2. isocitrate glyoxylate-lyase (succinate-forming) (MNXR31733_i), EC 4.1.3.1
   isocitrate(3-) <=> succinate(2-) + glyoxylate  (intracellular)
   Genes: Xcel_0923

3. acetyl-CoA:glyoxylate C-acetyltransferase (thioester-hydrolysing, carboxymethyl-forming) (MNXR3388_i), EC 2.3.3.9, 4.1.3.2
   H2O + acetyl-CoA(4-) + glyoxylate <=> H(+) + CoA + (S)-malate  (intracellular)
   Genes: Xcel_0922 or MetaCyc_GHA2_940_MONOMER

4. (S)-malate:NAD+ oxidoreductase (MNXR3464_i), EC 1.1.1.299, 1.1.1.37, 1.1.1.38
   H(+) + NADH(2-) + oxaloacetate <=> NAD(+) + (S)-malate  (intracellular)
   Genes: Xcel_0743 or MetaCyc_GHA2_704_MONOMER or MetaCyc_GHA2_760_MONOMER or MetaCyc_GHA2_1936_MONOMER

5. glycine synthase (MNXR2758_i), EC 1.4.4.2, 1.8.1.4, 2.1.2.10
   glycine + (6S)-5,6,7,8-tetrahydrofolate + NAD(+) <=> NADH(2-) + CO(2) + NH4(+) + (6R)-5,10-methylenetetrahydrofolate  (intracellular)
   Genes: Xcel_0046 or Xcel_0045 or MetaCyc_GHA2_47_MONOMER

6. 5,10-Methylenetetrahydrofolate:glycine hydroxymethyltransferase (MNXR2619_i), EC 2.1.2.1
   (6R)-5,10-methylenetetrahydrofolate + H2O + glycine <=> L-serine + (6S)-5,6,7,8-tetrahydrofolate  (intracellular)
   Genes: Xcel_0754 or Xcel_0045 or MetaCyc_GHA2_771_MONOMER

7. L-Serine:glyoxylate aminotransferase (MNXR5465_i), EC 2.6.1.45
   L-serine + glyoxylate <=> glycine + 3-hydroxypyruvate  (intracellular)
   Genes: Xcel_0754

8. 10-Formyltetrahydrofolate amidohydrolase (MNXR2317_i), EC 3.5.1.10
   H2O + 10-formyltetrahydrofolate(2-) <=> H(+) + formate + (6S)-5,6,7,8-tetrahydrofolate  (intracellular)
   Genes: Xcel_0748 or MetaCyc_GHA2_765_MONOMER

9. N-Formyl-L-glutamate amidohydrolase (MNXR31971_i), EC 3.5.1.68
   formate + L-glutamate <=> N-formyl-L-glutamate(2-) + H2O  (intracellular)
   Genes: MetaCyc_GHA2_1642_MONOMER

10. L-Glutamate:ammonia ligase (ADP-forming) (MNXR32767_i), EC 6.3.1.2
   H(+) + L-glutamine zwitterion + ADP + phosphate <=> NH4(+) + ATP + L-glutamate  (intracellular)
   Genes: Xcel_2038 or Xcel_2047 or MetaCyc_GHA2_2075_MONOMER or MetaCyc_GHA2_2084_MONOMER

11. L-glutamate:ferredoxin oxidoreductase (transaminating) (MNXR35431_i), EC 1.4.7.1
   2 H(+) + 2 reduced ferredoxin + 2-oxoglutarate + L-glutamine zwitterion <=> 2 oxidized ferredoxin + 2 L-glutamate  (intracellular)
   Genes: MetaCyc_GHA2_1533_MONOMER

12. 4-hydroxy-2-oxoglutarate glyoxylate-lyase (pyruvate-forming) (MNXR1487_i), EC 4.1.1.3, 4.1.2.14, 4.1.3.16
   pyruvate + glyoxylate <=> 4-hydroxy-2-oxoglutarate(2-)  (intracellular)
   Genes: Xcel_0907 or MetaCyc_GHA2_925_MONOMER

13. citrate hydro-lyase (cis-aconitate-forming) (MNXR443_i), EC 4.2.1.3, 4.2.1.4
   H2O + cis-aconitate(3-) <=> citrate  (intracellular)
   Genes: Xcel_1909 or MetaCyc_GHA2_1946_MONOMER

14. acetyl-CoA:oxaloacetate C-acetyltransferase (thioester-hydrolysing) (MNXR1298_i), EC 2.3.3.1, 2.3.3.3, 4.1.3.7
   H2O + acetyl-CoA(4-) + oxaloacetate <=> H(+) + CoA + citrate  (intracellular)
   Genes: Xcel_0972 or Xcel_2480 or Xcel_2104 or MetaCyc_GHA2_990_MONOMER or MetaCyc_GHA2_2530_MONOMER

15. Acetyl-CoA:acetyl-CoA C-acetyltransferase (MNXR341_i), EC 2.3.1.16, 2.3.1.9
   CoA + acetoacetyl-CoA(4-) <=> 2 acetyl-CoA(4-)  (intracellular)
   Genes: Xcel_2107 or Xcel_3073 or Xcel_3113

16. ATP:(R)-glycerate 3-phosphotransferase (MNXR2756_i), EC 2.7.1.31
   H(+) + 3-phospho-D-glycerate + ADP <=> D-glycerate + ATP  (intracellular)
   Genes: Xcel_2626 or MetaCyc_GHA2_2675_MONOMER

17. Propanoyl-CoA:carbon-dioxide ligase (ADP-forming) (MNXR4384_i), EC 6.4.1.3
   H(+) + (S)-methylmalonyl-CoA(5-) + ADP + phosphate <=> ATP + bicarbonate + propionyl-CoA(4-)  (intracellular)
   Genes: Xcel_1021

18. 2-Phosphoglycolate phosphohydrolase (MNXR4193_i), EC 3.1.3.18
   H2O + 2-phosphonatoglycolate(3-) <=> glycolate + phosphate  (intracellular)
   Genes: Xcel_0364

19. (3R)-3-Hydroxybutanoyl-CoA hydro-lyase (MNXR154_i), EC 1.1.1.36, 4.2.1.55
   H2O + crotonoyl-CoA(4-) <=> (R)-3-hydroxybutanoyl-CoA(4-)  (intracellular)
   Genes: MetaCyc_GHA2_466_MONOMER

20. hydrogen-peroxide:hydrogen-peroxide oxidoreductase (MNXR1045_i), EC 1.11.1.21, 1.11.1.6
   2 H2O + dioxygen <=> 2 hydrogen peroxide  (intracellular)
   Genes: MetaCyc_GHA2_3374_MONOMER